One subsystem of KBase model GCF_001887285.1, a genome-scale metabolic model of Microbacterium paludicola: 4 reactions and 5 genes.
The model file names no subsystems; reactions are grouped by the subsystem or pathway that their identifiers have in BiGG, VMH, KEGG or MetaCyc, so a group may be only a fragment of its pathway.

1. 2C-methyl-D-erythritol 2,4 cyclodiphosphate dehydratase
   NADH + H+ + 2-C-methyl-D-erythritol2-4-cyclodiphosphate -> H2O + NAD + 1-Hydroxy-2-methyl-2-butenyl 4-diphosphate  (cytosol)
   Genes: BO218_RS15860

2. thiazole phosphate synthesis
   ATP + L-Tyrosine + L-Cysteine + 1-deoxy-D-xylulose5-phosphate -> H2O + CO2 + PPi + AMP + L-Alanine + 2 H+ + 4-Methyl-5--2-phosphoethyl-thiazole + 4-Hydroxy-benzylalcohol  (cytosol)
   Genes: BO218_RS03905 and BO218_RS06625 and BO218_RS03430 and BO218_RS02175

3. 4-amino-2-methyl-5-phosphomethylpyrimidine synthetase
   H2O + NAD + AIR -> NADH + 2 Formate + 4 H+ + 4-Amino-5-phosphomethyl-2-methylpyrimidine  (cytosol)

4. S-adenosylmethione:2-demethylmenaquinone methyltransferase
   S-Adenosyl-L-methionine + 2-Demethylmenaquinone 8 -> S-Adenosyl-homocysteine + H+ + Menaquinone 8  (cytosol)

Genes: BO218_RS15860, BO218_RS03905, BO218_RS06625, BO218_RS03430, BO218_RS02175

Subsystem: Cofactor and Prosthetic Group Biosynthesis